Cardiolipin Biosynthesis CL(14:0/18:1(9Z)/20:2(11Z,14Z)/18:1(9Z)) (SMP0275345)

Organism: Mus musculus
Category: Metabolite Pathway / Metabolic

Summary:
Cardiolipin (CL) is an important component of the inner mitochondrial membrane where it constitutes about 20% of the total lipid composition. It is essential for the optimal function of numerous enzymes that are involved in mitochondrial energy metabolism (Wikipedia). Cardiolipin biosynthesis occurs mainly in the mitochondria, but there also exists an alternative synthesis route for CDP-diacylglycerol that takes place in the endoplasmic reticulum. This second route may supplement this pathway. All membrane-localized enzymes are coloured dark green in the image. First, dihydroxyacetone phosphate (or glycerone phosphate) from glycolysis is used by the cytosolic enzyme glycerol-3-phosphate dehydrogenase [NAD(+)] to synthesize sn-glycerol 3-phosphate. Second, the mitochondrial outer membrane enzyme glycerol-3-phosphate acyltransferase esterifies an acyl-group to the sn-1 position of sn-glycerol 3-phosphate to form 1-acyl-sn-glycerol 3-phosphate (lysophosphatidic acid or LPA). Third, the enzyme 1-acyl-sn-glycerol-3-phosphate acyltransferase converts LPA into phosphatidic acid (PA or 1,2-diacyl-sn-glycerol 3-phosphate) by esterifying an acyl-group to the sn-2 position of the glycerol backbone. PA is then transferred to the inner mitochondrial membrane to continue cardiolipin synthesis. Fourth, magnesium-dependent phosphatidate cytidylyltransferase catalyzes the conversion of PA into CDP-diacylglycerol. Fifth, CDP-diacylglycerol--glycerol-3-phosphate 3-phosphatidyltransferase synthesizes phosphatidylglycerophosphate (PGP). Sixth, phosphatidylglycerophosphatase and protein-tyrosine phosphatase dephosphorylates PGP to form phosphatidylglycerol (PG). Last, cardiolipin synthase catalyzes the synthesis of cardiolipin by transferring a phosphatidyl group from a second CDP-diacylglycerol to PG. It requires a divalent metal cation cofactor.

Reactions among these elements:
1. Dihydroxyacetone phosphate + NADH => Glycerol 3-phosphate + NAD; catalysed by Glycerol-3-phosphate dehydrogenase [NAD(+)], cytoplasmic (Gpd1)
2. CDP-DG(14:0/18:1(9Z)) + Glycerol 3-phosphate => PGP(14:0/18:1(9Z)) + Cytidine monophosphate; catalysed by CDP-diacylglycerol--glycerol-3-phosphate 3-phosphatidyltransferase, mitochondrial
3. Tetradecanoyl-CoA  + Glycerol 3-phosphate => Coenzyme A + LysoPA(14:0/0:0); catalysed by Glycerol-3-phosphate acyltransferase (Gpam), glycerol-3-phosphate acyltransferase
4. LysoPA(14:0/0:0) + Oleoyl-CoA => Coenzyme A + PA(14:0/18:1(9Z)); catalysed by 1-Acyl-sn-glycerol-3-phosphate acyltransferase epsilon

Proteins:
Glycerol-3-phosphate dehydrogenase [NAD(+)], cytoplasmic (Gpd1, P13707); Glycerol-3-phosphate dehydrogenase [NAD(+)], cytoplasmic (Gpd1, Q5DTS5); 1-Acyl-sn-glycerol-3-phosphate acyltransferase epsilon (Agpat5, Q9D1E8); 1-acyl-sn-glycerol-3-phosphate acyltransferase epsilon (Agpat5, Q8CGN6); Phosphatidate cytidylyltransferase 2 (Cds2, Q99L43); Phosphatidate cytidylyltransferase 2 (Cds2, Q6NSU1); CDP-diacylglycerol--glycerol-3-phosphate 3-phosphatidyltransferase, mitochondrial (Pgs1, Q8BHF7); CDP-diacylglycerol--glycerol-3-phosphate 3-phosphatidyltransferase, mitochondrial (Pgs1, Q8R4R7); Phosphatidylglycerophosphatase and protein-tyrosine phosphatase 1 (Ptpmt1, Q66GT5); Phosphatidylglycerophosphatase and protein-tyrosine phosphatase 1 (Ptpmt1, Q9D622); Glycerol-3-phosphate acyltransferase; Cardiolipin synthase

Genes in the diagram:
Gpam, Crls1

Metabolites:
CDP-DG(14:0/18:1(9Z)); Coenzyme A; Cytidine monophosphate; Cytidine triphosphate; Dihydroxyacetone phosphate; Glycerol 3-phosphate; Hydrogen Ion; LysoPA(14:0/0:0); NAD; NADH; Oleoyl-CoA; PA(14:0/18:1(9Z)); PG(16:0/16:0); PGP(14:0/18:1(9Z)); Phosphate; Pyrophosphate; Tetradecanoyl-CoA ; Water

References:
PMID 3027100, PMID 3755721, PMID 3015943, PMID 1721057, PMID 16682971, PMID 16141072